blankName (saracardoso/Metabolic_Models): Histidine metabolism
Organism: Homo sapiens
15 reactions and 45 genes.

1. MAR04658, EC 2.1.2.5
   5-formiminotetrahydrofolate + glutamate -> H+ + N-formimino-L-glutamate + THF  (cytosol)
   Genes: FTCD
   Evidence: PMID 10773664, 13672973, 14697341, 15272307, 7050870, 9677387
   KEGG R02287; MetaNetX MNXR100281 Closed in the default model.

2. Formation of homocarnosine, EC 6.3.2.11
   4-aminobutyrate + ATP + histidine -> AMP + H+ + homocarnosine + PPi  (cytosol)
   Genes: CARNS1
   Evidence: PMID 448355, 487087
   KEGG R01991; MetaNetX MNXR105344 Closed in the default model.

3. Hydrolysis of homocarnosine, EC 3.4.13.18, 3.4.13.20
   H2O + homocarnosine -> 4-aminobutyrate + histidine  (cytosol)
   Genes: CNDP2 or CNDP1
   Evidence: PMID 2334521, 4026801
   KEGG R01992; MetaNetX MNXR95133 Closed in the default model.

4. MAR04428, EC 4.1.1.22, 4.1.1.28
   H+ + histidine -> CO2 + histamine  (cytosol)
   Genes: DDC or HDC
   Evidence: PMID 11513473, 6778871
   KEGG R01167; MetaNetX MNXR100581

5. MAR04429, EC 2.1.1.8
   histamine + SAM -> H+ + N-methylhistamine + SAH  (cytosol)
   Genes: HNMT
   Rhea 19302, 19301; KEGG R02155; MetaNetX MNXR104271

6. MAR04430, EC 1.4.3.4
   H2O + N-methylhistamine + O2 -> H+ + H2O2 + methylimidazole-acetaldehyde + NH3  (cytosol)
   Genes: AOC1 or MAOB or AOC3 or AOC2 or MAOA
   KEGG R04674; MetaNetX MNXR101554, MNXR109037

7. MAR04431, EC 1.2.1.5
   H2O + methylimidazole-acetaldehyde + NAD+ -> 2 H+ + methylimidazoleacetic acid + NADH  (cytosol)
   Genes: ALDH3B1 or ALDH3A1 or ALDH3B2 or ALDH1A3
   KEGG R04996; MetaNetX MNXR101326, MNXR109276

8. MAR08783, EC 1.4.3.6, 1.4.3.21, 1.4.3.22
   H2O + histamine + O2 -> H+ + H2O2 + imidazole-4-acetaldehyde + NH3  (cytosol)
   Genes: AOC1 or AOC3 or AOC2
   KEGG R02150; MetaNetX MNXR95850

9. MAR08784, EC 1.2.1.3
   H2O + imidazole-4-acetaldehyde + NAD+ -> 2 H+ + imidazole-4-acetate + NADH  (cytosol)
   Genes: ALDH3A2 or ALDH2 or ALDH1B1 or ALDH9A1 or ALDH7A1
   Rhea 31060, 31059; KEGG R04065; MetaNetX MNXR95745

10. MAR04437, EC 4.3.1.3
   histidine -> H+ + NH3 + urocanate  (cytosol)
   Genes: HAL
   Evidence: PMID 9432011
   Rhea 21233, 21232; KEGG R01168; MetaNetX MNXR100639

11. MAR04712, EC 4.2.1.49
   H2O + urocanate -> 4-imidazolone-5-propanoate  (cytosol)
   Genes: UROC1
   Evidence: PMID 14702039
   KEGG R02914; MetaNetX MNXR105150 Closed in the default model.

12. MAR04660, EC 3.5.2.7
   4-imidazolone-5-propanoate + H2O -> H+ + N-formimino-L-glutamate  (cytosol)
   Genes: AMDHD1
   Evidence: PMID 13739526, 13914653
   KEGG R02288; MetaNetX MNXR100896 Closed in the default model.

13. Formation of Methyl-Histidine, EC 2.1.1.-
   histidine + SAM <-> H+ + SAH + 3-Methylhistidine  (cytosol)
   Evidence: PMID 21962087

14. MAR05338, EC 2.3.1.199
   acetyl-CoA + S-[2-carboxy-1-(1H-imidazol-4-yl)ethyl]-L-cysteine -> CoA + H+ + N-acetyl-S-[2-carboxy-1-(1H-imidazol-4-yl)ethyl]-L-cysteine  (cytosol)
   Genes: ELOVL5 or ELOVL1 or ELOVL4 or ELOVL3 or ELOVL7 or ELOVL6 or ELOVL2
   Evidence: PMID 8898873, 11669511
   MetaNetX MNXR103988 Closed in the default model.

15. MAR05339, EC 3.5.1.-
   H2O + N-acetyl-S-[2-carboxy-1-(1H-imidazol-4-yl)ethyl]-L-cysteine -> acetate + S-[2-carboxy-1-(1H-imidazol-4-yl)ethyl]-L-cysteine  (cytosol)
   Genes: SIRT2 or SIRT6 or ACER3 or SIRT1 or SIRT5 or OARD1 or ACY3 or MACROD1 or NAAA or SIRT3 or NTAQ1 or NTAN1 or MACROD2 or SIRT7
   Evidence: PMID 11669511, 8898873 Closed in the default model.

Genes: CARNS1, CNDP2, CNDP1, DDC, HDC, HNMT, AOC1, MAOB, AOC3, AOC2, MAOA, ALDH3B1, ALDH3A1, ALDH3B2, ALDH1A3, HAL, FTCD, AMDHD1, UROC1, ELOVL5, ELOVL1, ELOVL4, ELOVL3, ELOVL7, ELOVL6, ELOVL2, SIRT2, SIRT6, ACER3, SIRT1, SIRT5, OARD1, ACY3, MACROD1, NAAA, SIRT3, NTAQ1, NTAN1, MACROD2, SIRT7, ALDH3A2, ALDH2, ALDH1B1, ALDH9A1, ALDH7A1